Cysteine Metabolism in an organism or community that the file does not name
Subsystem of CL_bin_14_pep (JianfengLiu1/Biohydrogen_GEMs_iMeta), a genome-scale metabolic model of an organism or community that the file does not name. It holds 4 reactions and 6 genes.
The model file names no subsystems; reactions are grouped by the subsystem or pathway that their identifiers have in BiGG, VMH, KEGG or MetaCyc, so a group may be only a fragment of its pathway.

1. Alanyl aminopeptidase (cys-gly) (AMPTASECG), EC 3.4.11.1, 3.4.11.2, 3.4.11.23, 3.4.13.-, 3.4.13.18
   Cys Gly + H2O → L-Cysteine + Glycine  (cytosol)
   Genes: CL_bin_14_GM000889 or CL_bin_14_GM001761 or CL_bin_14_GM002101

2. Cysteine Desulfhydrase (CYSDS), EC 4.4.1.1, 4.4.1.28, 4.4.1.8
   L-Cysteine + H2O → Hydrogen sulfide + Ammonium + Pyruvate  (cytosol)
   Genes: CL_bin_14_GM001253

3. Phosphoadenylyl-sulfate reductase (thioredoxin) (PAPSR), EC 1.8.4.8
   3'-Phosphoadenylyl sulfate + Reduced thioredoxin → 2 H+ + Adenosine 3',5'-bisphosphate + Sulfite + Oxidized thioredoxin  (cytosol)
   Genes: CL_bin_14_GM001386

4. 3',5'-bisphosphate nucleotidase (BPNT), EC 3.1.3.7, 3.1.3.97
   H2O + Adenosine 3',5'-bisphosphate → AMP + Phosphate  (cytosol)
   Genes: CL_bin_14_GM001430